One subsystem of SRR9222366.asm1 (Gibbons-Lab/2021_microbiome_course_data), a genome-scale metabolic model of an organism or community that the file does not name: 3 reactions and 6 genes.
The model file names no subsystems; reactions are grouped by the subsystem or pathway that their identifiers have in BiGG, VMH, KEGG or MetaCyc, so a group may be only a fragment of its pathway.

reaction | equation | compartment | EC | gene rule | PMID
Acid phosphatase (FMN) | FMN C17H19N4O9P + H2O => Phosphate + Riboflavin C17H20N4O6 | cytosol | 3.1.3.102, 3.1.3.2 | k79_3664_3 or k79_7408_1 or k79_7932_2 or k79_866_32 | -
GTP cyclohydrolase II | GTP + 3 H2O => 2 5 Diamino 6 hydroxy 4 5 phosphoribosylamino pyrimidine + Formate + 2 H+ + Diphosphate | cytosol | - | k79_5277_4 | -
Diaminohydroxyphosphoribosylaminopyrimidine deaminase | 2 5 Diamino 6 hydroxy 4 5 phosphoribosylamino pyrimidine + H2O + H+ => 5-Amino-6-(5'-phosphoribosylamino)uracil + Ammonium | cytosol | - | k79_5277_2 | -

Genes: k79_3664_3, k79_7408_1, k79_7932_2, k79_866_32, k79_5277_2, k79_5277_4

Subsystem: Riboflavin metabolism